Phenylpropanoid biosynthesis in Bacillus cereus W
Subsystem of AGORA2 Bacillus cereus W, a genome-scale metabolic model of Bacillus cereus W, version 2.01. It holds 4 reactions and 2 genes.

- Coniferaldehyde + H2O + NADP+ ⇌ Ferulate + 2 H+ + NADPH in the cytosol. Coniferyl aldehyde:NADP oxidoreductase, encoded by BCW_RS12885 or WP_000547860.1.
- Coniferaldehyde + H2O + NAD+ ⇌ Ferulate + 2 H+ + NADH in the cytosol. Coniferyl aldehyde:NAD oxidoreductase, encoded by WP_000547860.1 or BCW_RS12885.
- H2O + NADP+ + Sinapaldehyde ⇌ 2 H+ + NADPH + Sinapate in the cytosol. sinapoyl aldehyde:NADP oxidoreductase, encoded by WP_000547860.1 or BCW_RS12885.
- H2O + NAD+ + Sinapaldehyde ⇌ 2 H+ + NADH + Sinapate in the cytosol. sinapoyl aldehyde:NAD oxidoreductase, encoded by BCW_RS12885 or WP_000547860.1.